# Cardiolipin Biosynthesis CL(20:2(11Z,14Z)/20:3(11Z,14Z,17Z)/22:5(7Z,10Z,13Z,16Z,19Z)/16:0) (SMP0248561)

Organism: Homo sapiens
Category: Metabolite Pathway / Metabolic

## Summary
Cardiolipin (CL) is an important component of the inner mitochondrial membrane where it constitutes about 20% of the total lipid composition. It is essential for the optimal function of numerous enzymes that are involved in mitochondrial energy metabolism (Wikipedia). Cardiolipin biosynthesis occurs mainly in the mitochondria, but there also exists an alternative synthesis route for CDP-diacylglycerol that takes place in the endoplasmic reticulum. This second route may supplement this pathway. All membrane-localized enzymes are coloured dark green in the image. First, dihydroxyacetone phosphate (or glycerone phosphate) from glycolysis is used by the cytosolic enzyme glycerol-3-phosphate dehydrogenase [NAD(+)] to synthesize sn-glycerol 3-phosphate. Second, the mitochondrial outer membrane enzyme glycerol-3-phosphate acyltransferase esterifies an acyl-group to the sn-1 position of sn-glycerol 3-phosphate to form 1-acyl-sn-glycerol 3-phosphate (lysophosphatidic acid or LPA). Third, the enzyme 1-acyl-sn-glycerol-3-phosphate acyltransferase converts LPA into phosphatidic acid (PA or 1,2-diacyl-sn-glycerol 3-phosphate) by esterifying an acyl-group to the sn-2 position of the glycerol backbone. PA is then transferred to the inner mitochondrial membrane to continue cardiolipin synthesis. Fourth, magnesium-dependent phosphatidate cytidylyltransferase catalyzes the conversion of PA into CDP-diacylglycerol. Fifth, CDP-diacylglycerol--glycerol-3-phosphate 3-phosphatidyltransferase synthesizes phosphatidylglycerophosphate (PGP). Sixth, phosphatidylglycerophosphatase and protein-tyrosine phosphatase dephosphorylates PGP to form phosphatidylglycerol (PG). Last, cardiolipin synthase catalyzes the synthesis of cardiolipin by transferring a phosphatidyl group from a second CDP-diacylglycerol to PG. It requires a divalent metal cation cofactor.

## Proteins
Glycerol-3-phosphate dehydrogenase [NAD(+)], cytoplasmic (GPD1, P21695); 1-Acyl-sn-glycerol-3-phosphate acyltransferase epsilon (AGPAT5, Q9NUQ2); Phosphatidate cytidylyltransferase 2 (CDS2, O95674); CDP-diacylglycerol--glycerol-3-phosphate 3-phosphatidyltransferase, mitochondrial (PGS1, Q32NB8); Phosphatidylglycerophosphatase and protein-tyrosine phosphatase 1 (PTPMT1, Q8WUK0); Cardiolipin synthase (CRLS1, Q9UJA2); Glycerol-3-phosphate acyltransferase

## Genes in the diagram
GPAM

## Metabolites
CDP-DG(22:5(7Z,10Z,13Z,16Z,19Z)/16:0); Coenzyme A; Cytidine monophosphate; Cytidine triphosphate; Dihydroxyacetone phosphate; Eicosadienoyl-CoA; Eicosatrienoyl-CoA; Glycerol 3-phosphate; Hydrogen Ion; LysoPA(20:2(11Z,14Z)/0:0); NAD; NADH; PG(16:0/16:0); Phosphate; Pyrophosphate; Water

## Reactions among these elements
1. Dihydroxyacetone phosphate + NADH => Glycerol 3-phosphate + NAD; enzyme: Glycerol-3-phosphate dehydrogenase [NAD(+)], cytoplasmic (GPD1)
2. Eicosadienoyl-CoA + Glycerol 3-phosphate => Coenzyme A + LysoPA(20:2(11Z,14Z)/0:0); enzyme: Glycerol-3-phosphate acyltransferase (GPAM)

## References
PMID 16678169, PMID 21173190, PMID 22409430, PMID 16460752, PMID 24549054, PMID 7772607, PMID 14702039, PMID 17974005